Pathway: Pertussis - Janthinobacterium sp. 17J80-10
KEGG pathway jaj05133
Organism: Janthinobacterium sp. 17J80-10 (Prokaryotes > Bacteria > Betaproteobacteria > Janthinobacterium)
Projected from a reference pathway through KEGG orthologs, so not all of it need apply to this organism.
Class: Human Diseases > Infectious disease: bacterial

## Genes
  EKL02_12110: HlyD family type I secretion periplasmic adaptor subunit [K11003]
  EKL02_12505: HlyD family efflux transporter periplasmic adaptor subunit [K11003]
  EKL02_16100: HlyD family type I secretion periplasmic adaptor subunit [K11003]
  EKL02_12115: peptidase domain-containing ABC transporter [K11004]
  EKL02_12635: cyclic nucleotide-binding domain-containing protein [K11004]
  EKL02_16095: peptidase domain-containing ABC transporter [K11004]
  EKL02_04850: channel protein TolC [K12340]
  EKL02_16910: hypothetical protein [K12340]
